One subsystem of Mada106 (Talon-Jost/SynCom), a genome-scale metabolic model of an organism or community that the file does not name: 3 reactions and 2 genes.

1. ATP:L-homoserine O-phosphotransferase, EC 2.7.1.39
   ATP + L-Homoserine → H+ + ADP + O-Phospho-L-homoserine  (cytosol)
   Genes: gnl_DSMZ_unitig_0_quiver_consensus_822050_822967

2. O-phospho-L-homoserine phosphate-lyase (adding water;L-threonine-forming), EC 4.2.3.1
   H2O + O-Phospho-L-homoserine ⇌ Phosphate + L-Threonine  (cytosol)
   Genes: gnl_DSMZ_unitig_0_quiver_consensus_820947_822032

3. O-Phospho-4-hydroxy-L-threonine phospho-lyase (adding water), EC 4.2.3.1
   H2O + 4-(Phosphonooxy)-threonine ⇌ Phosphate + 4-Hydroxy-L-threonine  (cytosol)
   Genes: gnl_DSMZ_unitig_0_quiver_consensus_820947_822032

Genes: gnl_DSMZ_unitig_0_quiver_consensus_820947_822032, gnl_DSMZ_unitig_0_quiver_consensus_822050_822967

Subsystem: L-threonine biosynthesis